Methylglyoxal Metabolism in Marvinbryantia formatexigens DSM 14469
Subsystem of EMBL GEMs Marvinbryantia formatexigens DSM 14469, a genome-scale metabolic model of Marvinbryantia formatexigens DSM 14469. It holds 4 reactions and 9 genes.
The model file names no subsystems; reactions are grouped by the subsystem or pathway that their identifiers have in BiGG, VMH, KEGG or MetaCyc, so a group may be only a fragment of its pathway.

reaction | equation | compartment | EC | gene rule | PMID
Methylglyoxal synthase | Dihydroxyacetone phosphate => Methylglyoxal + Phosphate | cytosol | 4.2.3.3 | WP_006861052.1 or WP_006863090.1 or WP_040782712.1 (can also be spontaneous) | -
Aldose reductase (methylglyoxal) | H+ + Methylglyoxal + NADPH => Acetol + NADP+ | cytosol | 1.1.1.- | WP_006860314.1 or WP_006861531.1 or WP_006864374.1 or WP_040781377.1 | -
Lactoylglutathione lyase | Reduced glutathione + Methylglyoxal => (R)-S-Lactoylglutathione | cytosol | 4.4.1.5 | WP_006863658.1 | -
Hydroxyacylglutathione hydrolase | H2O + (R)-S-Lactoylglutathione => Reduced glutathione + H+ + D-Lactate | cytosol | 3.1.2.6 | WP_006860928.1 | -